AGORA2 Lachnoclostridium nov ERR2230092: CoA synthesis
Organism: Lachnoclostridium nov ERR2230092
8 reactions and 9 genes.
Reactions are grouped by the subsystem they have in other AGORA2 strains.

reaction | equation | compartment | EC | gene rule | PMID
acyl-carrier protein synthase | apoprotein + CoA → acyl carrier protein + H+ + adenosine 3,5-bismonophosphate(4-) | cytoplasm | 2.7.8.7 | - | -
2 dehydropantoate 2 reductase | 2-Dehydropantoate + H+ + NADPH ⇌ NADP+ + (R)-Pantoate | cytoplasm | 1.1.1.169 | ERR2230092.contigs.RAST.CDS.4008 or ERR2230092.contigs.RAST.CDS.3481 or ERR2230092.contigs.RAST.CDS.477 or ERR2230092.contigs.RAST.CDS.3533 or ERR2230092.contigs.RAST.CDS.3200 | -
Pantothenate Kinase | ATP + (R)-Pantothenate → D-4-Phosphopantothenate + ADP + H+ | cytoplasm | 2.7.1.33 | ERR2230092.contigs.RAST.CDS.1901 | -
Phosphopantothenate-Cysteine Ligase | D-4-Phosphopantothenate + ATP + L-cysteine → N-((R)-4-Phosphopantothenoyl)-L-cysteine + AMP + H+ + Diphosphate | cytoplasm | 6.3.2.-, 6.3.2.5 | ERR2230092.contigs.RAST.CDS.1904 | -
Phosphopantothenoylcysteine Decarboxylase | N-((R)-4-Phosphopantothenoyl)-L-cysteine + H+ → CO2 + Pantetheine 4-phosphate | cytoplasm | 4.1.1.36 | ERR2230092.contigs.RAST.CDS.1904 and ERR2230092.contigs.RAST.CDS.1904 | -
Phosphopantetheine Adenylyltransferase (Ec 2.7.7.3) | ATP + H+ + Pantetheine 4-phosphate → Dephospho-CoA + Diphosphate | cytoplasm | - | ERR2230092.contigs.RAST.CDS.2884 | -
Dephospho Coenzyme A Kinase | ATP + Dephospho-CoA → ADP + CoA + H+ | cytoplasm | 2.7.1.24 | ERR2230092.contigs.RAST.CDS.3770 | -
(R)-4-Phosphopantothenate:L-Cysteine Ligase Ec:6.3.2.5 | D-4-Phosphopantothenate + CTP + L-cysteine → N-((R)-4-Phosphopantothenoyl)-L-cysteine + CMP + H+ + Diphosphate | cytoplasm | 6.3.2.5 | ERR2230092.contigs.RAST.CDS.1904 | -

Genes: ERR2230092.contigs.RAST.CDS.3770, ERR2230092.contigs.RAST.CDS.4008, ERR2230092.contigs.RAST.CDS.3481, ERR2230092.contigs.RAST.CDS.477, ERR2230092.contigs.RAST.CDS.3533, ERR2230092.contigs.RAST.CDS.3200, ERR2230092.contigs.RAST.CDS.1901, ERR2230092.contigs.RAST.CDS.1904, ERR2230092.contigs.RAST.CDS.2884